SRR9274689.asm1 (Gibbons-Lab/2021_microbiome_course_data): Cell Envelope Biosynthesis
Organism: an organism or community that the file does not name
44 reactions and 34 genes.
The model file names no subsystems; reactions are grouped by the subsystem or pathway that their identifiers have in BiGG, VMH, KEGG or MetaCyc, so a group may be only a fragment of its pathway.

1. 3-hydroxyacyl-[acyl-carrier-protein] dehydratase (n-C8:0), EC 2.3.1.-, 2.3.1.85, 2.3.1.86, 4.2.1.58, 4.2.1.59, 4.2.1.61
   (R)-3-Hydroxyoctanoyl-[acyl-carrier protein] → H2O + Trans-Oct-2-enoyl-[acyl-carrier protein]  (cytosol)
   Genes: k141_125_18

2. Enoyl-[acyl-carrier-protein] reductase (NADH) (n-C8:0), EC 2.3.1.-
   H+ + NADH + Trans-Oct-2-enoyl-[acyl-carrier protein] → NAD+ + Octanoyl-ACP (n-C8:0ACP)  (cytosol)
   Genes: k141_183_6

3. Fatty-acyl-ACP hydrolase, EC 3.1.2.21
   H2O + Octanoyl-ACP (n-C8:0ACP) → Acyl carrier protein + H+ + Octanoate (n-C8:0)  (cytosol)

4. Acyl-[acyl-carrier-protein] synthetase  (n-C14:1), EC 6.2.1.20
   Acyl carrier protein + ATP + Tetradecenoate (n-C14:1) → AMP + Diphosphate + Cis-tetradec-7-enoyl-[acyl-carrier protein] (n-C14:1)  (cytosol)
   Genes: k141_159_26 or k141_45_26 or (k141_159_26 and k141_198_24)

5. Acyl-[acyl-carrier-protein] synthetase  (n-C16:1)
   Acyl carrier protein + ATP + Hexadecenoate (n-C16:1) → AMP + Cis-hexadec-9-enoyl-[acyl-carrier protein] (n-C16:1) + Diphosphate  (cytosol)
   Genes: k141_159_26 or k141_45_26 or (k141_159_26 and k141_198_24)

6. Acyl-[acyl-carrier-protein] synthetase  (n-C12:0), EC 6.2.1.
   Acyl carrier protein + ATP + Dodecanoate (n-C12:0) → AMP + Dodecanoyl-ACP (n-C12:0ACP) + Diphosphate  (cytosol)
   Genes: k141_159_26 or k141_45_26 or (k141_159_26 and k141_198_24)

7. Acyl-[acyl-carrier-protein] synthetase  (n-C8:0), EC 6.2.1.
   Acyl carrier protein + ATP + Octanoate (n-C8:0) → AMP + Octanoyl-ACP (n-C8:0ACP) + Diphosphate  (cytosol)
   Genes: k141_159_26 or k141_45_26 or (k141_159_26 and k141_198_24)

8. D-alanine-D-alanine ligase (reversible), EC 6.3.2.4
   2 D-Alanine + ATP ⇌ ADP + D-Alanyl-D-alanine + H+ + Phosphate  (cytosol)
   Genes: k141_268_21

9. UDP-N-acetylmuramoyl-L-alanyl-D-glutamyl-meso-2,6-diaminopimeloyl-D-alanyl-D-alanine synthetase, EC 6.3.2.10
   D-Alanyl-D-alanine + ATP + UDP-N-acetylmuramoyl-L-alanyl-D-gamma-glutamyl-meso-2,6-diaminopimelate → ADP + H+ + Phosphate + UDP-N-acetylmuramoyl-L-alanyl-D-glutamyl-meso-2,6-diaminopimeloyl-D-alanyl-D-alanine  (cytosol)
   Genes: k141_268_58

10. Phospho-N-acetylmuramoyl-pentapeptide-transferase (meso-2,6-diaminopimelate), EC 2.7.8.13
   Undecaprenyl phosphate + UDP-N-acetylmuramoyl-L-alanyl-D-glutamyl-meso-2,6-diaminopimeloyl-D-alanyl-D-alanine → Undecaprenyl-diphospho-N-acetylmuramoyl-L-alanyl-D-glutamyl-meso-2,6-diaminopimeloyl-D-alanyl-D-alanine + UMP  (cytosol)
   Genes: k141_59_36

11. UDP-N-acetylglucosamine-N-acetylmuramyl-(pentapeptide)pyrophosphoryl-undecaprenol N-acetylglucosamine transferase, EC 2.4.1.227
   UDP-N-acetyl-D-glucosamine + Undecaprenyl-diphospho-N-acetylmuramoyl-L-alanyl-D-glutamyl-meso-2,6-diaminopimeloyl-D-alanyl-D-alanine → H+ + Undecaprenyl-diphospho-N-acetylmuramoyl-(N-acetylglucosamine)-L-ala-D-glu-meso-2,6-diaminopimeloyl-D-ala-D-ala + UDP  (cytosol)
   Genes: k141_59_39

12. Fatty-acid-CoA ligase (decanoate transport via vectoral Co-A coupling)
   ATP [cytosol] + CoA [cytosol] + Decanoate (n-C10:0) [periplasm] + H+ [periplasm] → AMP [cytosol] + Decanoyl-CoA (n-C10:0CoA) [cytosol] + H+ [cytosol] + Diphosphate [cytosol]
   Genes: k141_185_43 or k141_19_14 or k141_45_26 or k141_89_3

13. Fatty-acid-CoA thioesterase (decanoate), EC 3.1.2.2
   Decanoyl-CoA (n-C10:0CoA) + H2O → CoA + Decanoate (n-C10:0) + H+  (cytosol)

14. Fatty-acid-CoA ligase (dodecanoate transport via vectoral Co-A coupling)
   ATP [cytosol] + CoA [cytosol] + Dodecanoate (n-C12:0) [periplasm] + H+ [periplasm] → AMP [cytosol] + Dodecanoyl-CoA (n-C12:0CoA) [cytosol] + H+ [cytosol] + Diphosphate [cytosol]
   Genes: k141_185_43 or k141_19_14 or k141_45_26 or k141_89_3

15. Fatty-acid-CoA thioesterase (dodecanoate), EC 3.1.2.2
   Dodecanoyl-CoA (n-C12:0CoA) + H2O → CoA + Dodecanoate (n-C12:0) + H+  (cytosol)

16. Fatty-acid-CoA ligase (tetradecanoate transport via vectoral Co-A coupling)
   ATP [cytosol] + CoA [cytosol] + H+ [periplasm] + Tetradecanoate (n-C14:0) [periplasm] → AMP [cytosol] + H+ [cytosol] + Diphosphate [cytosol] + Tetradecanoyl-CoA (n-C14:0CoA) [cytosol]
   Genes: k141_185_43 or k141_19_14 or k141_45_26 or k141_89_3

17. Fatty-acid-CoA thioesterase (tetradecanoate), EC 3.1.2.2
   H2O + Tetradecanoyl-CoA (n-C14:0CoA) → CoA + H+ + Tetradecanoate (n-C14:0)  (cytosol)

18. Fatty-acid-CoA ligase (tetradecenoate transport via vectoral Co-A coupling)
   ATP [cytosol] + CoA [cytosol] + H+ [periplasm] + Tetradecenoate (n-C14:1) [periplasm] → AMP [cytosol] + H+ [cytosol] + Diphosphate [cytosol] + Tetradecenoyl-CoA (n-C14:1CoA) [cytosol]
   Genes: k141_185_43 or k141_19_14 or k141_45_26 or k141_89_3

19. Fatty-acid-CoA thioesterase (tetradecenoate)
   H2O + Tetradecenoyl-CoA (n-C14:1CoA) → CoA + H+ + Tetradecenoate (n-C14:1)  (cytosol)

20. Fatty-acid-CoA ligase (hexadecanoate transport via vectoral Co-A coupling)
   ATP [cytosol] + CoA [cytosol] + H+ [periplasm] + Hexadecanoate (n-C16:0) [periplasm] → AMP [cytosol] + H+ [cytosol] + Palmitoyl-CoA (n-C16:0CoA) [cytosol] + Diphosphate [cytosol]
   Genes: k141_185_43 or k141_19_14 or k141_45_26 or k141_89_3

21. Fatty-acid-CoA thioesterase (hexadecanoate), EC 3.1.2.2, 3.1.2.22
   H2O + Palmitoyl-CoA (n-C16:0CoA) → CoA + H+ + Hexadecanoate (n-C16:0)  (cytosol)

22. Fatty-acid-CoA ligase (hexadecenoate transport via vectoral Co-A coupling)
   ATP [cytosol] + CoA [cytosol] + H+ [periplasm] + Hexadecenoate (n-C16:1) [periplasm] → AMP [cytosol] + H+ [cytosol] + Hexadecenoyl-CoA (n-C16:1CoA) [cytosol] + Diphosphate [cytosol]
   Genes: k141_185_43 or k141_19_14 or k141_45_26 or k141_89_3

23. Fatty-acid-CoA thioesterase (hexadecenoate)
   H2O + Hexadecenoyl-CoA (n-C16:1CoA) → CoA + H+ + Hexadecenoate (n-C16:1)  (cytosol)

24. Fatty-acid-CoA ligase (octadecanoate transport via vectoral Co-A coupling)
   ATP [cytosol] + CoA [cytosol] + H+ [periplasm] + Octadecanoate (n-C18:0) [periplasm] → AMP [cytosol] + H+ [cytosol] + Diphosphate [cytosol] + Stearoyl-CoA (n-C18:0CoA) [cytosol]
   Genes: k141_185_43 or k141_19_14 or k141_45_26 or k141_89_3

25. Fatty-acid-CoA ligase (octadecenoate transport via vectoral Co-A coupling)
   ATP [cytosol] + CoA [cytosol] + H+ [periplasm] + Octadecenoate (n-C18:1) [periplasm] → AMP [cytosol] + H+ [cytosol] + Octadecenoyl-CoA (n-C18:1CoA) [cytosol] + Diphosphate [cytosol]
   Genes: k141_185_43 or k141_19_14 or k141_45_26 or k141_89_3

26. Fatty-acid-CoA thioesterase (octadecenoate)
   H2O + Octadecenoyl-CoA (n-C18:1CoA) → CoA + H+ + Octadecenoate (n-C18:1)  (cytosol)

27. Fatty-acid-CoA ligase (hexanoate transport via vectoral Co-A coupling)
   ATP [cytosol] + CoA [cytosol] + H+ [periplasm] + Hexanoate (n-C6:0) [periplasm] → AMP [cytosol] + H+ [cytosol] + Hexanoyl-CoA (n-C6:0CoA) [cytosol] + Diphosphate [cytosol]
   Genes: k141_185_43 or k141_19_14 or k141_45_26 or k141_89_3

28. Fatty-acid-CoA thioesterase (hexanoate)
   H2O + Hexanoyl-CoA (n-C6:0CoA) → CoA + H+ + Hexanoate (n-C6:0)  (cytosol)

29. Fatty-acid-CoA ligase (octanoate transport via vectoral Co-A coupling)
   ATP [cytosol] + CoA [cytosol] + H+ [periplasm] + Octanoate (n-C8:0) [periplasm] → AMP [cytosol] + H+ [cytosol] + Octanoyl-CoA (n-C8:0CoA) [cytosol] + Diphosphate [cytosol]
   Genes: k141_185_43 or k141_19_14 or k141_45_26 or k141_89_3

30. Glucosamine-1-phosphate N-acetyltransferase, EC 2.3.1.157, 2.3.1.4
   Acetyl-CoA + D-Glucosamine 1-phosphate → N-Acetyl-D-glucosamine 1-phosphate + CoA + H+  (cytosol)
   Genes: k141_107_17 or k141_122_20 or k141_53_3 or k141_9_165

31. UDP-N-acetylglucosamine diphosphorylase, EC 2.7.7.23
   N-Acetyl-D-glucosamine 1-phosphate + H+ + UTP → Diphosphate + UDP-N-acetyl-D-glucosamine  (cytosol)
   Genes: k141_107_17 or k141_122_20 or k141_53_3 or k141_9_165

32. UDP-N-acetylglucosamine 1-carboxyvinyltransferase, EC 2.5.1.7
   Phosphoenolpyruvate + UDP-N-acetyl-D-glucosamine → Phosphate + UDP-N-acetyl-3-O-(1-carboxyvinyl)-D-glucosamine  (cytosol)
   Genes: k141_160_61

33. UDP-N-acetylenolpyruvoylglucosamine reductase, EC 1.3.1.98
   H+ + NADPH + UDP-N-acetyl-3-O-(1-carboxyvinyl)-D-glucosamine → NADP+ + UDP-N-acetylmuramate  (cytosol)
   Genes: k141_272_17

34. UDP-N-acetylmuramoyl-L-alanine synthetase, EC 6.3.2.8
   L-Alanine + ATP + UDP-N-acetylmuramate → ADP + H+ + Phosphate + UDP-N-acetylmuramoyl-L-alanine  (cytosol)
   Genes: k141_59_37 or k141_59_40

35. UDP-N-acetylmuramoyl-L-alanyl-D-glutamate synthetase, EC 6.3.2.9
   ATP + D-Glutamate + UDP-N-acetylmuramoyl-L-alanine → ADP + H+ + Phosphate + UDP-N-acetylmuramoyl-L-alanyl-D-glutamate  (cytosol)
   Genes: k141_59_37

36. UDP-N-acetylmuramoyl-L-alanyl-D-glutamyl-meso-2,6-diaminopimelate synthetase, EC 6.3.2.13
   Meso-2,6-Diaminoheptanedioate + ATP + UDP-N-acetylmuramoyl-L-alanyl-D-glutamate → ADP + H+ + Phosphate + UDP-N-acetylmuramoyl-L-alanyl-D-gamma-glutamyl-meso-2,6-diaminopimelate  (cytosol)
   Genes: k141_59_35

37. UTP-glucose-1-phosphate uridylyltransferase (irreversible), EC 2.7.7.64, 2.7.7.9
   D-Glucose 1-phosphate + H+ + UTP → Diphosphate + UDPglucose  (cytosol)
   Genes: k141_159_37 or k141_230_7 or k141_9_165

38. Glutamine-fructose-6-phosphate transaminase, EC 2.6.1.16
   D-Fructose 6-phosphate + L-Glutamine → D-Glucosamine 6-phosphate + L-Glutamate  (cytosol)
   Genes: k141_58_70

39. Phosphoglucosamine mutase, EC 5.4.2.10
   D-Glucosamine 1-phosphate ⇌ D-Glucosamine 6-phosphate  (cytosol)
   Genes: k141_273_4 or k141_91_1

40. Glutamate racemase, EC 5.1.1.3
   D-Glutamate ⇌ L-Glutamate  (cytosol)
   Genes: k141_268_12

41. Mannose-1-phosphate guanylyltransferase (GDP), EC 2.7.7.22
   GDP + H+ + D-Mannose 1-phosphate → GDP-D-mannose + Phosphate  (cytosol)
   Genes: k141_252_34 or k141_36_35 or k141_58_74 or k141_89_2

42. Myo-inositol 1-phosphatase, EC 3.1.3.25
   H2O + 1D-myo-Inositol 1-phosphate → Myo-Inositol + Phosphate  (cytosol)
   Genes: k141_71_2

43. Undecaprenyl-diphosphatase
   H2O + Undecaprenyl diphosphate → H+ + Phosphate + Undecaprenyl phosphate  (cytosol)
   Genes: k141_220_7 or k141_98_4

44. Undecaprenyl-diphosphatase (periplasm)
   H2O + Undecaprenyl diphosphate → H+ + Phosphate + Undecaprenyl phosphate  (extracellular space)
   Genes: k141_98_4